B_fragilis_NCTC9343 (cumbof/muODE): D-sorbitol degradation I
Organism: an organism or community that the file does not name
3 reactions and 1 gene.

1. ATP:D-fructose 6-phosphotransferase, EC 2.7.1.1, 2.7.1.2
   ATP + D-Fructose → H+ + ADP + D-fructose-6-phosphate  (cytosol)
   Genes: NC_003228_3_484
   KEGG R00760; MetaNetX MNXR106668

2. ATP:D-fructose 6-phosphotransferase, EC 2.7.1.1, 2.7.1.2
   ATP + D-Fructose → H+ + ADP + 6-O-phosphonato-beta-D-fructofuranose  (cytosol)
   Genes: NC_003228_3_484

3. ATP:D-fructose 6-phosphotransferase, EC 2.7.1.1, 2.7.1.2
   ATP + FRUCTOSE → H+ + ADP + 6-O-phosphonato-beta-D-fructofuranose  (cytosol)
   Genes: NC_003228_3_484